Glyoxylate and dicarboxylate metabolism in Leisingera methylohalidivorans DSM 14336
Subsystem of KBase model GCF_000511355.1, a genome-scale metabolic model of Leisingera methylohalidivorans DSM 14336. It holds 13 reactions and 28 genes.
The model file names no subsystems; reactions are grouped by the subsystem or pathway that their identifiers have in BiGG, VMH, KEGG or MetaCyc, so a group may be only a fragment of its pathway.

reaction | equation | compartment | EC | gene rule | PMID
rxn01280_c0: (R)-Glycerate:NAD+ oxidoreductase | NAD + Glycerate <=> NADH + H+ + Tartronate semialdehyde | cytosol | 1.1.1.60 | METH_RS09410 | -
rxn01015_c0: hydroxypyruvate aldose-ketose-isomerase | Hydroxypyruvate <=> Tartronate semialdehyde | cytosol | 5.3.1.22 | METH_RS17990 | -
rxn01281_c0: (R)-Glycerate:NADP+ oxidoreductase | NADP + Glycerate <=> NADPH + H+ + Tartronate semialdehyde | cytosol | 1.1.1.60 | METH_RS09410 | -
rxn00006_c0: hydrogen-peroxide:hydrogen-peroxide oxidoreductase | 2 H2O2 => 2 H2O + O2 | cytosol | 1.11.1.21, 1.11.1.6 | METH_RS17030 and METH_RS04445 | -
rxn00328_c0: 4-hydroxy-2-oxoglutarate glyoxylate-lyase (pyruvate-forming) | 4-Hydroxy-2-oxoglutarate <=> Pyruvate + Glyoxalate | cytosol | 4.1.3.16, 4.1.3.42 | METH_RS15545 and METH_RS14220 | -
rxn00324_c0: Glycolate:NADP+ oxidoreductase | NADP + Glycolate <=> NADPH + Glyoxalate + H+ | cytosol | 1.1.1.26, 1.1.1.79 | METH_RS17515 and METH_RS03775 | -
rxn00512_c0: Glycolate:NAD+ oxidoreductase | NAD + Glycolate <=> NADH + Glyoxalate + H+ | cytosol | 1.1.1.26, 1.1.1.29, 1.1.99.14 | METH_RS03775 and METH_RS17515 | -
rxn05734_c0: aldehyde dehydrogenase (glyoxylate, NAD) | H2O + NAD + Glyoxalate <=> NADH + 2 H+ + Oxalate | cytosol | - | METH_RS20555 and METH_RS03620 and METH_RS03535 and METH_RS20790 and METH_RS18150 and METH_RS04350 and METH_RS20665 and METH_RS20810 and METH_RS21340 and METH_RS20635 and METH_RS00135 and METH_RS00090 and METH_RS03725 and METH_RS15005 | -
rxn00331_c0: (3S)-3-carboxy-3-hydroxypropanoyl-CoA glyoxylate-lyase (acetyl-CoA-forming) | Malyl-CoA <=> Acetyl-CoA + Glyoxalate | cytosol | 4.1.3.24 | METH_RS17540 | -
rxn12822_c0: L-Glutamate:ferredoxin oxidoreductase (transaminating) | 2 L-Glutamate + 2 Oxidizedferredoxin <=> 2-Oxoglutarate + L-Glutamine + 2 H+ + 2 Reducedferredoxin | cytosol | 1.4.7.1 | METH_RS20900 | -
rxn00371_c0: Formate:NAD+ oxidoreductase | NAD + Formate => NADH + CO2 | cytosol | 1.17.1.9, 1.2.1.2 | METH_RS02975 and METH_RS01450 | -
rxn00980_c0: 2-Phosphoglycolate phosphohydrolase | H2O + 2-Phosphoglycolate => Phosphate + Glycolate | cytosol | 3.1.3.18 | METH_RS11660 | -
rxn00333_c0: Glycolate:oxygen 2-oxidoreductase | O2 + Glycolate => H2O2 + Glyoxalate | cytosol | 1.1.3.15 | METH_RS14700 | -

Genes: METH_RS09410, METH_RS17515, METH_RS03775, METH_RS17990, METH_RS20555, METH_RS03620, METH_RS03535, METH_RS20790, METH_RS18150, METH_RS04350, METH_RS20665, METH_RS20810, METH_RS21340, METH_RS20635, METH_RS00135, METH_RS00090, METH_RS03725, METH_RS15005, METH_RS17030, METH_RS04445, METH_RS14700, METH_RS15545, METH_RS14220, METH_RS20900, METH_RS02975, METH_RS01450, METH_RS11660, METH_RS17540